One subsystem of AGORA2 Pseudomonas putida ND6, a genome-scale metabolic model of Pseudomonas putida ND6, version 2.01: 375 reactions (part 1 of 2).
Reactions are grouped by the subsystem they have in other AGORA2 strains.

1. 1,5-Diaminopentane diffusion extracellular to periplasm
   1,5-Diaminopentane [extracellular] ⇌ 1,5-Diaminopentane [periplasm]

2. 1,5-Diaminopentane (cadaverine) export, periplasmatic
   1,5-Diaminopentane [cytoplasm] → 1,5-Diaminopentane [periplasm]

3. 2-Hydroxyphenylacetate diffusion extracellular to periplasm
   2-Hydroxyphenylacetate [extracellular] ⇌ 2-Hydroxyphenylacetate [periplasm]

4. 2-Hydroxyphenylacetate transport in via proton symport reversible, periplasmatic
   2-Hydroxyphenylacetate [periplasm] + H+ [periplasm] ⇌ 2-Hydroxyphenylacetate [cytoplasm] + H+ [cytoplasm]

5. 4-Aminobutanoate diffusion extracellular to periplasm
   4-Aminobutanoate [extracellular] ⇌ 4-Aminobutanoate [periplasm]

6. Transport of 4-Aminobutyrate  via Proton Symport, Reversible, periplasmatic
   4-Aminobutanoate [periplasm] + H+ [periplasm] ⇌ 4-Aminobutanoate [cytoplasm] + H+ [cytoplasm]

7. 4-Amino-5-hydroxymethyl-2-methylpyrimidine diffusion extracellular to periplasm
   4-Amino-5-hydroxymethyl-2-methylpyrimidine [extracellular] ⇌ 4-Amino-5-hydroxymethyl-2-methylpyrimidine [periplasm]

8. Hydroxymethylpyrimidine transport via proton symporter, periplasmatic
   4-Amino-5-hydroxymethyl-2-methylpyrimidine [periplasm] + H+ [periplasm] → 4-Amino-5-hydroxymethyl-2-methylpyrimidine [cytoplasm] + H+ [cytoplasm]

9. (4-hydroxyphenyl)acetaldehyde diffusion extracellular to periplasm
   (4-hydroxyphenyl)acetaldehyde [extracellular] ⇌ (4-hydroxyphenyl)acetaldehyde [periplasm]

10. (4-hydroxyphenyl)acetaldehyde transport in via proton symport reversible, periplasmatic
   (4-hydroxyphenyl)acetaldehyde [periplasm] + H+ [periplasm] ⇌ (4-hydroxyphenyl)acetaldehyde [cytoplasm] + H+ [cytoplasm]

11. 4-hydroxyphenylacetate diffusion extracellular to periplasm
   4-hydroxyphenylacetate [extracellular] ⇌ 4-hydroxyphenylacetate [periplasm]

12. hydroxyphenylacetate transport in via proton symporter, periplasmatic
   4-hydroxyphenylacetate [periplasm] + H+ [periplasm] ⇌ 4-hydroxyphenylacetate [cytoplasm] + H+ [cytoplasm]

13. 5-aminosalicylic acid (Mesalamine) diffusion extracellular to periplasm
   5-Aminosalicylic Acid (Mesalamine) [extracellular] ⇌ 5-Aminosalicylic Acid (Mesalamine) [periplasm]

14. 5-Aminosalicylic Acid (Mesalamine) transport via proton symport, periplasmatic
   5-Aminosalicylic Acid (Mesalamine) [periplasm] + H+ [periplasm] ⇌ 5-Aminosalicylic Acid (Mesalamine) [cytoplasm] + H+ [cytoplasm]

15. 5-Fluorouracil diffusion extracellular to periplasm
   5-Fluorouracil [extracellular] ⇌ 5-Fluorouracil [periplasm]

16. 5-Fluorouracil transport via Faciliated Diffusion, periplasmatic
   5-Fluorouracil [periplasm] ⇌ 5-Fluorouracil [cytoplasm]

17. 7-Aminoclonazepam diffusion extracellular to periplasm
   7-Aminoclonazepam [extracellular] ⇌ 7-Aminoclonazepam [periplasm]

18. 7-Aminoclonazepam transport, reversible, hypothetical reaction, periplasmatic
   7-Aminoclonazepam [periplasm] ⇌ 7-Aminoclonazepam [cytoplasm]

19. 4-Aminobenzoyl-Beta-Alanine diffusion extracellular to periplasm
   4-Aminobenzoyl-Beta-Alanine [extracellular] ⇌ 4-Aminobenzoyl-Beta-Alanine [periplasm]

20. 4-Aminobenzoyl-Beta-Alanine transport via proton symport, periplasmatic
   4-Aminobenzoyl-Beta-Alanine [periplasm] + H+ [periplasm] ⇌ 4-Aminobenzoyl-Beta-Alanine [cytoplasm] + H+ [cytoplasm]

21. acetoacetate diffusion extracellular to periplasm
   Acetoacetate [extracellular] ⇌ Acetoacetate [periplasm]

22. Acetoacetate Transport via Proton Symport, periplasmatic
   Acetoacetate [periplasm] + H+ [periplasm] ⇌ Acetoacetate [cytoplasm] + H+ [cytoplasm]

23. N-acetyl-D-glucosamine diffusion extracellular to periplasm
   N-acetyl-D-glucosamine [extracellular] ⇌ N-acetyl-D-glucosamine [periplasm]

24. N-Acetyl-D-glucosamine transport via PEP:Pyr PTS, periplasmatic
   N-acetyl-D-glucosamine [periplasm] + Phosphoenolpyruvate [cytoplasm] → N-acetyl-D-glucosamine 6-phosphate(2-) [cytoplasm] + Pyruvate [cytoplasm]

25. Transport of Pyruvate Reversible via Proton Symport, periplasmatic
   H+ [periplasm] + Pyruvate [periplasm] ⇌ H+ [cytoplasm] + Pyruvate [cytoplasm]

26. acetate diffusion extracellular to periplasm
   Acetate [extracellular] ⇌ Acetate [periplasm]

27. acetate transporter, periplasmatic
   Acetate [periplasm] ⇌ Acetate [cytoplasm]

28. Adenine diffusion extracellular to periplasm
   Adenine [extracellular] ⇌ Adenine [periplasm]

29. Adenosylcobalamin diffusion extracellular to periplasm
   Adenosylcobalamin [extracellular] ⇌ Adenosylcobalamin [periplasm]

30. Adenosylcobalamin transport via ABC system, periplasmatic
   Adenosylcobalamin [periplasm] + ATP [cytoplasm] + H2O [cytoplasm] → Adenosylcobalamin [cytoplasm] + ADP [cytoplasm] + H+ [cytoplasm] + phosphate [cytoplasm]

31. 2-Oxoglutarate diffusion extracellular to periplasm
   2-Oxoglutarate [extracellular] ⇌ 2-Oxoglutarate [periplasm]

32. 2-oxoglutarate reversible transport via symport, periplasmatic
   2-Oxoglutarate [periplasm] + H+ [periplasm] ⇌ 2-Oxoglutarate [cytoplasm] + H+ [cytoplasm]

33. L-alanyl-L-aspartate diffusion extracellular to periplasm
   L-alanyl-L-aspartate [extracellular] ⇌ L-alanyl-L-aspartate [periplasm]

34. L-alanyl-L-aspartate transport via ABC system, periplasmatic
   L-alanyl-L-aspartate [periplasm] + ATP [cytoplasm] + H2O [cytoplasm] → ADP [cytoplasm] + L-alanyl-L-aspartate [cytoplasm] + H+ [cytoplasm] + phosphate [cytoplasm]

35. L-alanyl-L-glutamine diffusion extracellular to periplasm
   L-alanyl-L-glutamine [extracellular] ⇌ L-alanyl-L-glutamine [periplasm]

36. L-alanyl-L-glutamine transport via ABC system, periplasmatic
   L-alanyl-L-glutamine [periplasm] + ATP [cytoplasm] + H2O [cytoplasm] → ADP [cytoplasm] + L-alanyl-L-glutamine [cytoplasm] + H+ [cytoplasm] + phosphate [cytoplasm]

37. L-alanyl-L-glutamate diffusion extracellular to periplasm
   L-alanyl-L-glutamate [extracellular] ⇌ L-alanyl-L-glutamate [periplasm]

38. L-alanyl-L-glutamate transport via ABC system, periplasmatic
   L-alanyl-L-glutamate [periplasm] + ATP [cytoplasm] + H2O [cytoplasm] → ADP [cytoplasm] + L-alanyl-L-glutamate [cytoplasm] + H+ [cytoplasm] + phosphate [cytoplasm]

39. L-alanylglycine diffusion extracellular to periplasm
   L-alanylglycine [extracellular] ⇌ L-alanylglycine [periplasm]

40. L-alanylglycine transport via ABC system, periplasmatic
   L-alanylglycine [periplasm] + ATP [cytoplasm] + H2O [cytoplasm] → ADP [cytoplasm] + L-alanylglycine [cytoplasm] + H+ [cytoplasm] + phosphate [cytoplasm]

41. L-alanyl-L-histidine diffusion extracellular to periplasm
   L-alanyl-L-histidine [extracellular] ⇌ L-alanyl-L-histidine [periplasm]

42. L-alanyl-L-histidine transport via ABC system, periplasmatic
   L-alanyl-L-histidine [periplasm] + ATP [cytoplasm] + H2O [cytoplasm] → ADP [cytoplasm] + L-alanyl-L-histidine [cytoplasm] + H+ [cytoplasm] + phosphate [cytoplasm]

43. L-alanyl-L-leucine diffusion extracellular to periplasm
   L-alanyl-L-leucine [extracellular] ⇌ L-alanyl-L-leucine [periplasm]

44. L-alanyl-L-leucine transport via ABC system, periplasmatic
   L-alanyl-L-leucine [periplasm] + ATP [cytoplasm] + H2O [cytoplasm] → ADP [cytoplasm] + L-alanyl-L-leucine [cytoplasm] + H+ [cytoplasm] + phosphate [cytoplasm]

45. L-alanyl-L-threonine diffusion extracellular to periplasm
   L-alanyl-L-threonine [extracellular] ⇌ L-alanyl-L-threonine [periplasm]

46. L-alanyl-L-threonine transport via ABC system, periplasmatic
   L-alanyl-L-threonine [periplasm] + ATP [cytoplasm] + H2O [cytoplasm] → ADP [cytoplasm] + L-alanyl-L-threonine [cytoplasm] + H+ [cytoplasm] + phosphate [cytoplasm]

47. D-alanine diffusion extracellular to periplasm
   D-alanine [extracellular] ⇌ D-alanine [periplasm]

48. D-Alanine Transport via Proton Symport, periplasmatic
   D-alanine [periplasm] + H+ [periplasm] ⇌ D-alanine [cytoplasm] + H+ [cytoplasm]

49. L-alanine diffusion extracellular to periplasm
   L-alanine [extracellular] ⇌ L-alanine [periplasm]

50. Transport of Alanine via Pat4, periplasmatic
   L-alanine [periplasm] ⇌ L-alanine [cytoplasm]

51. L-alanine transport in via proton symport, periplasmatic
   L-alanine [periplasm] + H+ [periplasm] → L-alanine [cytoplasm] + H+ [cytoplasm]

52. Allantoin diffusion extracellular to periplasm
   Allantoin [extracellular] ⇌ Allantoin [periplasm]

53. Allatoin transport in via proton symport, periplasmatic
   Allantoin [periplasm] + H+ [periplasm] ⇌ Allantoin [cytoplasm] + H+ [cytoplasm]

54. 7-Amino Nitrozepam diffusion extracellular to periplasm
   7-Amino Nitrozepam [extracellular] ⇌ 7-Amino Nitrozepam [periplasm]

55. 7-Amino Nitrozepam transport, reversible, hypothetical reaction, periplasmatic
   7-Amino Nitrozepam [periplasm] ⇌ 7-Amino Nitrozepam [cytoplasm]

56. Arbutin diffusion extracellular to periplasm
   Arbutin [extracellular] ⇌ Arbutin [periplasm]

57. arbutin transport via PEP:Pyr PTS, periplasmatic
   Arbutin [periplasm] + Phosphoenolpyruvate [cytoplasm] → Arbutin 6-phosphate [cytoplasm] + Pyruvate [cytoplasm]

58. L-arginine diffusion extracellular to periplasm
   L-arginine [extracellular] ⇌ L-arginine [periplasm]

59. L arginine transport in via proton symport, periplasmatic
   L-arginine [periplasm] + H+ [periplasm] → L-arginine [cytoplasm] + H+ [cytoplasm]

60. Y+Lat2 Utilized Transport, periplasmatic
   L-arginine [periplasm] + Ornithine [cytoplasm] ⇌ L-arginine [cytoplasm] + Ornithine [periplasm]

61. orntithine reversible transport in via proton symport, periplasmatic
   H+ [periplasm] + Ornithine [periplasm] ⇌ H+ [cytoplasm] + Ornithine [cytoplasm]

62. putrescine/ornithine antiporter, periplasmatic
   Ornithine [cytoplasm] + Putrescine [periplasm] ⇌ Ornithine [periplasm] + Putrescine [cytoplasm]

63. Ornithine diffusion extracellular to periplasm
   Ornithine [extracellular] ⇌ Ornithine [periplasm]

64. L-asparagine diffusion extracellular to periplasm
   L-asparagine [extracellular] ⇌ L-asparagine [periplasm]

65. L-asparagine reversible transport via proton symport, periplasmatic
   L-asparagine [periplasm] + H+ [periplasm] ⇌ L-asparagine [cytoplasm] + H+ [cytoplasm]

66. arsenite diffusion extracellular to periplasm
   arsenite [extracellular] ⇌ arsenite [periplasm]

67. arsenite transport via diffusion, periplasmatic
   arsenite [periplasm] ⇌ arsenite [cytoplasm]

68. arsenate diffusion extracellular to periplasm
   arsenate [extracellular] ⇌ arsenate [periplasm]

69. Arsenate transport via permease, periplasmatic
   arsenate [periplasm] ⇌ arsenate [cytoplasm]

70. L-aspartate diffusion extracellular to periplasm
   L-aspartate [extracellular] ⇌ L-aspartate [periplasm]

71. L-aspartate transport via ABC system, periplasmatic, EC 3.6.3.21
   L-aspartate [periplasm] + ATP [cytoplasm] + H2O [cytoplasm] → ADP [cytoplasm] + L-aspartate [cytoplasm] + H+ [cytoplasm] + phosphate [cytoplasm]

72. L-aspartate reversible transport via proton symport, periplasmatic
   L-aspartate [periplasm] + H+ [periplasm] ⇌ L-aspartate [cytoplasm] + H+ [cytoplasm]

73. Aspartate transport via proton symport (2 H) irreversible, periplasmatic
   L-aspartate [periplasm] + 2 H+ [periplasm] → L-aspartate [cytoplasm] + 2 H+ [cytoplasm]

74. (R)-3-hydroxybutyrate diffusion extracellular to periplasm
   (R)-3-hydroxybutyrate [extracellular] ⇌ (R)-3-hydroxybutyrate [periplasm]

75. Transport of (R)-3-hydroxybutanoate [extraorganism-cytosol](passive), periplasmatic
   (R)-3-hydroxybutyrate [periplasm] ⇌ (R)-3-hydroxybutyrate [cytoplasm]

76. butanesulfonate diffusion extracellular to periplasm
   butanesulfonate [extracellular] ⇌ butanesulfonate [periplasm]

77. butanesulfonate transport via ABC system, periplasmatic
   ATP [cytoplasm] + butanesulfonate [periplasm] + H2O [cytoplasm] → ADP [cytoplasm] + butanesulfonate [cytoplasm] + H+ [cytoplasm] + phosphate [cytoplasm]

78. butyrate diffusion extracellular to periplasm
   Butyrate [extracellular] ⇌ Butyrate [periplasm]

79. Butyrate transport via proton symport, periplasmatic
   Butyrate [periplasm] + H+ [periplasm] → Butyrate [cytoplasm] + H+ [cytoplasm]

80. Benzamide transport via proton symport, periplasm
   Benzamide [periplasm] + H+ [periplasm] ⇌ Benzamide [cytoplasm] + H+ [cytoplasm]

81. Balsalazide diffusion extracellular to periplasm
   Balsalazide [extracellular] ⇌ Balsalazide [periplasm]

82. Balsalazide transport via proton symport, periplasmatic
   Balsalazide [periplasm] + H+ [periplasm] ⇌ Balsalazide [cytoplasm] + H+ [cytoplasm]

83. beta-glucuronidase reaction product export Benzoate, periplasmatic
   benzoate [cytoplasm] → benzoate [periplasm]

84. benzoate diffusion extracellular to periplasm
   benzoate [extracellular] ⇌ benzoate [periplasm]

85. calcium(2+) diffusion extracellular to periplasm, EC 3.6.3.8
   calcium(2+) [extracellular] ⇌ calcium(2+) [periplasm]

86. Calcium transport via proton antiport, irreversible, periplasmatic
   calcium(2+) [periplasm] + H+ [cytoplasm] → calcium(2+) [cytoplasm] + H+ [periplasm]

87. Cob(I)alamin diffusion extracellular to periplasm
   Cob(I)alamin [extracellular] ⇌ Cob(I)alamin [periplasm]

88. Cob(1)alamin transport via ABC system, periplasmatic, EC 3.6.3.33
   ATP [cytoplasm] + Cob(I)alamin [periplasm] + H2O [cytoplasm] → ADP [cytoplasm] + Cob(I)alamin [cytoplasm] + H+ [cytoplasm] + phosphate [cytoplasm]

89. Cob(II)alamin diffusion extracellular to periplasm
   Cob(II)alamin [extracellular] ⇌ Cob(II)alamin [periplasm]

90. Cob(II)alamin transport via ABC system, periplasmatic
   ATP [cytoplasm] + Cob(II)alamin [periplasm] + H2O [cytoplasm] → ADP [cytoplasm] + Cob(II)alamin [cytoplasm] + H+ [cytoplasm] + phosphate [cytoplasm]

91. cadmium transport out via ABC system, periplasmatic
   ATP [cytoplasm] + Cadmium [cytoplasm] + H2O [cytoplasm] → ADP [cytoplasm] + Cadmium [periplasm] + H+ [cytoplasm] + phosphate [cytoplasm]

92. cadmium transport out via antiport, reversible, periplasmatic
   Cadmium [cytoplasm] + H+ [periplasm] + potassium [periplasm] ⇌ Cadmium [periplasm] + H+ [cytoplasm] + potassium [cytoplasm]

93. Cadmium diffusion extracellular to periplasm
   Cadmium [extracellular] ⇌ Cadmium [periplasm]

94. potassium transport via uniport reversible (facilitated diffusion), periplasmatic
   potassium [periplasm] ⇌ potassium [cytoplasm]

95. potassium proton antiporter irreversible, periplasmatic
   H+ [periplasm] + potassium [cytoplasm] → H+ [cytoplasm] + potassium [periplasm]

96. potassium diffusion extracellular to periplasm
   potassium [extracellular] ⇌ potassium [periplasm]

97. ZN2t4, periplasmatic
   H+ [periplasm] + potassium [periplasm] + Zinc [cytoplasm] ⇌ H+ [cytoplasm] + potassium [cytoplasm] + Zinc [periplasm]

98. Zinc diffusion extracellular to periplasm
   Zinc [extracellular] ⇌ Zinc [periplasm]

99. zinc transport via ABC system, periplasmatic, EC 3.6.3.5
   ATP [cytoplasm] + H2O [cytoplasm] + Zinc [periplasm] → ADP [cytoplasm] + H+ [cytoplasm] + phosphate [cytoplasm] + Zinc [cytoplasm]

100. L-cysteinylglycine diffusion extracellular to periplasm
   L-cysteinylglycine [extracellular] ⇌ L-cysteinylglycine [periplasm]

101. L-cysteinylglycine transport via ABC system, periplasmatic
   ATP [cytoplasm] + L-cysteinylglycine [periplasm] + H2O [cytoplasm] → ADP [cytoplasm] + L-cysteinylglycine [cytoplasm] + H+ [cytoplasm] + phosphate [cytoplasm]

102. Chloramphenicol diffusion extracellular to periplasm
   Chloramphenicol [extracellular] ⇌ Chloramphenicol [periplasm]

103. Chloramphenicol transport, reversible, hypothetical reaction, periplasmatic
   Chloramphenicol [periplasm] ⇌ Chloramphenicol [cytoplasm]

104. Choline diffusion extracellular to periplasm
   Choline [extracellular] ⇌ Choline [periplasm]

105. choline transport via proton symport, reversible, periplasmatic
   Choline [periplasm] + H+ [periplasm] ⇌ Choline [cytoplasm] + H+ [cytoplasm]

106. Citrate diffusion extracellular to periplasm
   Citrate [extracellular] ⇌ Citrate [periplasm]

107. citrate transport in via proton symport, periplasmatic
   Citrate [periplasm] + H+ [periplasm] → Citrate [cytoplasm] + H+ [cytoplasm]

108. Chloride diffusion extracellular to periplasm
   Chloride [extracellular] ⇌ Chloride [periplasm]

109. Major Facilitator(MFS) TCDB:2.A.1.14.6, periplasmatic
   Chloride [periplasm] ⇌ Chloride [cytoplasm]

110. carbon dioxide diffusion extracellular to periplasm
   CO2 [extracellular] ⇌ CO2 [periplasm]

111. CO2 Transporter via Diffusion, periplasmatic
   CO2 [periplasm] ⇌ CO2 [cytoplasm]

112. Co2+ diffusion extracellular to periplasm
   Co2+ [extracellular] ⇌ Co2+ [periplasm]

113. cobalt transport in/out via permease (no H+), periplasmatic
   Co2+ [cytoplasm] ⇌ Co2+ [periplasm]

114. cytosine diffusion extracellular to periplasm
   cytosine [extracellular] ⇌ cytosine [periplasm]

115. cytosine transport in via proton symport, periplasmatic
   cytosine [periplasm] + H+ [periplasm] → cytosine [cytoplasm] + H+ [cytoplasm]

116. Cu2+ diffusion extracellular to periplasm
   Cu2+ [extracellular] ⇌ Cu2+ [periplasm]

117. Copper transport via ABC system, periplasmatic
   ATP [cytoplasm] + Cu2+ [periplasm] + H2O [cytoplasm] → ADP [cytoplasm] + Cu2+ [cytoplasm] + H+ [cytoplasm] + phosphate [cytoplasm]

118. Copper export via ATPase, periplasmatic
   ATP [cytoplasm] + Cu2+ [cytoplasm] + H2O [cytoplasm] → ADP [cytoplasm] + Cu2+ [periplasm] + H+ [cytoplasm] + phosphate [cytoplasm]

119. Clonazepam diffusion extracellular to periplasm
   Clonazepam [extracellular] ⇌ Clonazepam [periplasm]

120. Clonazepam transport, reversible, hypothetical reaction, periplasmatic
   Clonazepam [periplasm] ⇌ Clonazepam [cytoplasm]

121. 5,6-Dihydro-5-fluorouracil diffusion extracellular to periplasm
   5,6-Dihydro-5-fluorouracil [extracellular] ⇌ 5,6-Dihydro-5-fluorouracil [periplasm]

122. 5,6-Dihydro 5-Fluoro Uracil Transport via Faciliated Diffusion, periplasmatic
   5,6-Dihydro-5-fluorouracil [periplasm] ⇌ 5,6-Dihydro-5-fluorouracil [cytoplasm]

123. 2-deoxy-D-ribose diffusion extracellular to periplasm
   2-deoxy-D-ribose [extracellular] ⇌ 2-deoxy-D-ribose [periplasm]

124. Deoxyribose transport via ABC system, periplasmatic
   ATP [cytoplasm] + 2-deoxy-D-ribose [periplasm] + H2O [cytoplasm] → ADP [cytoplasm] + 2-deoxy-D-ribose [cytoplasm] + H+ [cytoplasm] + phosphate [cytoplasm]

125. etha[c] diffusion extracellular to periplasm
   Ethanolamine [extracellular] ⇌ Ethanolamine [periplasm]

126. Ethanolamine transport in via proton symport, periplasmatic
   Ethanolamine [periplasm] + H+ [periplasm] → Ethanolamine [cytoplasm] + H+ [cytoplasm]

127. ethanesulfonate diffusion extracellular to periplasm
   ethanesulfonate [extracellular] ⇌ ethanesulfonate [periplasm]

128. ethanesulfonate transport via ABC system, periplasmatic
   ATP [cytoplasm] + ethanesulfonate [periplasm] + H2O [cytoplasm] → ADP [cytoplasm] + ethanesulfonate [cytoplasm] + H+ [cytoplasm] + phosphate [cytoplasm]

129. 5-Fluorocytosine diffusion extracellular to periplasm
   5-Fluorocytosine [extracellular] ⇌ 5-Fluorocytosine [periplasm]

130. 5-fluorocytosine transport via Faciliated Diffusion, periplasmatic
   5-Fluorocytosine [periplasm] ⇌ 5-Fluorocytosine [cytoplasm]

131. Fe2+ diffusion extracellular to periplasm
   Fe2+ [extracellular] ⇌ Fe2+ [periplasm]

132. iron (II) transport via ABC system, periplasmatic
   ATP [cytoplasm] + Fe2+ [periplasm] + H2O [cytoplasm] → ADP [cytoplasm] + Fe2+ [cytoplasm] + H+ [cytoplasm] + phosphate [cytoplasm]

133. Fe3+ diffusion extracellular to periplasm
   Fe3+ [extracellular] ⇌ Fe3+ [periplasm]

134. iron (III) transport via ABC system, periplasmatic, EC 3.6.3.30
   ATP [cytoplasm] + Fe3+ [periplasm] + H2O [cytoplasm] → ADP [cytoplasm] + Fe3+ [cytoplasm] + H+ [cytoplasm] + phosphate [cytoplasm]

135. D-Fructose diffusion extracellular to periplasm
   D-Fructose [extracellular] ⇌ D-Fructose [periplasm]

136. D-fructose transport via PEP:Pyr PTS, periplasmatic
   D-Fructose [periplasm] + Phosphoenolpyruvate [cytoplasm] → D-Fructose 1-phosphate [cytoplasm] + Pyruvate [cytoplasm]

137. Fumarate diffusion extracellular to periplasm
   Fumarate [extracellular] ⇌ Fumarate [periplasm]

138. Fumarate transport via proton symport (2 H), periplasmatic
   Fumarate [periplasm] + 2 H+ [periplasm] → Fumarate [cytoplasm] + 2 H+ [cytoplasm]

139. fumarate reversible transport via symport, periplasmatic
   Fumarate [periplasm] + H+ [periplasm] ⇌ Fumarate [cytoplasm] + H+ [cytoplasm]

140. D-Galactarate diffusion extracellular to periplasm
   D-Galactarate [extracellular] ⇌ D-Galactarate [periplasm]

141. galactarate transport in via proton symport, periplasmatic
   D-Galactarate [periplasm] + H+ [periplasm] ⇌ D-Galactarate [cytoplasm] + H+ [cytoplasm]

142. galactitol diffusion extracellular to periplasm
   galactitol [extracellular] ⇌ galactitol [periplasm]

143. Galactitol transport via PEP:Pyr PTS, periplasmatic
   galactitol [periplasm] + Phosphoenolpyruvate [cytoplasm] → Galactitol 1-phosphate [cytoplasm] + Pyruvate [cytoplasm]

144. galacturonate transport in via proton symport, periplasmatic
   D-Galacturonate [cytoplasm] + H+ [cytoplasm] ⇌ D-Galacturonate [periplasm] + H+ [periplasm]

145. D-Galacturonate diffusion extracellular to periplasm
   D-Galacturonate [extracellular] ⇌ D-Galacturonate [periplasm]

146. D-Glucosamine diffusion extracellular to periplasm
   D-Glucosamine [extracellular] ⇌ D-Glucosamine [periplasm]

147. D-glucosamine transport via PEP:Pyr PTS, periplasmatic
   D-Glucosamine [periplasm] + Phosphoenolpyruvate [cytoplasm] → D-Glucosamine 6-phosphate [cytoplasm] + Pyruvate [cytoplasm]

148. glycolaldehyde diffusion extracellular to periplasm
   glycolaldehyde [extracellular] ⇌ glycolaldehyde [periplasm]

149. Glycoaldehydye reversible transport, periplasmatic
   glycolaldehyde [periplasm] ⇌ glycolaldehyde [cytoplasm]

150. D-gluconate diffusion extracellular to periplasm
   D-gluconate [extracellular] ⇌ D-gluconate [periplasm]

151. D-gluconate transport via proton symport, reversible, periplasmatic
   D-gluconate [periplasm] + H+ [periplasm] ⇌ D-gluconate [cytoplasm] + H+ [cytoplasm]

152. D-glucarate(2-) diffusion extracellular to periplasm
   D-glucarate(2-) [extracellular] ⇌ D-glucarate(2-) [periplasm]

153. glucarate transport in via proton symport, periplasmatic
   D-glucarate(2-) [periplasm] + H+ [periplasm] ⇌ D-glucarate(2-) [cytoplasm] + H+ [cytoplasm]

154. D-glucuronate diffusion extracellular to periplasm
   D-glucuronate [extracellular] ⇌ D-glucuronate [periplasm]

155. glucuronate transport in via proton symport, periplasmatic
   D-glucuronate [periplasm] + H+ [periplasm] ⇌ D-glucuronate [cytoplasm] + H+ [cytoplasm]

156. D-glucose diffusion extracellular to periplasm
   D-glucose [extracellular] ⇌ D-glucose [periplasm]

157. D-glucose transport via ABC system, periplasmatic, EC 3.6.3.17
   ATP [cytoplasm] + D-glucose [periplasm] + H2O [cytoplasm] → ADP [cytoplasm] + D-glucose [cytoplasm] + H+ [cytoplasm] + phosphate [cytoplasm]

158. D-glucose transport via PEP:Pyr PTS, periplasmatic
   D-glucose [periplasm] + Phosphoenolpyruvate [cytoplasm] → D-Glucose 6-phosphate [cytoplasm] + Pyruvate [cytoplasm]

159. L-glutamate diffusion extracellular to periplasm
   L-glutamate [extracellular] ⇌ L-glutamate [periplasm]

160. L-glutamate transport via ABC system, periplasmatic, EC 3.6.3.21
   ATP [cytoplasm] + L-glutamate [periplasm] + H2O [cytoplasm] → ADP [cytoplasm] + L-glutamate [cytoplasm] + H+ [cytoplasm] + phosphate [cytoplasm]

161. L-glutamate transport via proton symport, reversible, periplasmatic
   L-glutamate [periplasm] + H+ [periplasm] ⇌ L-glutamate [cytoplasm] + H+ [cytoplasm]

162. Major Facilitator (Mfs) Tcdb:2.A.18.6.3, periplasmatic
   L-glutamate [periplasm] + Sodium [periplasm] → L-glutamate [cytoplasm] + Sodium [cytoplasm]

163. Glycyl-L-asparagine diffusion extracellular to periplasm
   Glycyl-L-asparagine [extracellular] ⇌ Glycyl-L-asparagine [periplasm]

164. Glycyl-L-asparagine transport via ABC system, periplasmatic
   ATP [cytoplasm] + Glycyl-L-asparagine [periplasm] + H2O [cytoplasm] → ADP [cytoplasm] + Glycyl-L-asparagine [cytoplasm] + H+ [cytoplasm] + phosphate [cytoplasm]

165. Glycyl-L-aspartate diffusion extracellular to periplasm
   Glycyl-L-aspartate [extracellular] ⇌ Glycyl-L-aspartate [periplasm]

166. Glycyl-L-aspartate transport via ABC system, periplasmatic
   ATP [cytoplasm] + Glycyl-L-aspartate [periplasm] + H2O [cytoplasm] → ADP [cytoplasm] + Glycyl-L-aspartate [cytoplasm] + H+ [cytoplasm] + phosphate [cytoplasm]

167. glycine betaine diffusion extracellular to periplasm
   glycine betaine [extracellular] ⇌ glycine betaine [periplasm]

168. Glycine betaine transport via ABC system, periplasmatic
   ATP [cytoplasm] + glycine betaine [periplasm] + H2O [cytoplasm] → ADP [cytoplasm] + glycine betaine [cytoplasm] + H+ [cytoplasm] + phosphate [cytoplasm]

169. Glycerol 3-phosphate diffusion extracellular to periplasm
   Glycerol 3-phosphate [extracellular] ⇌ Glycerol 3-phosphate [periplasm]

170. sn-Glycerol 3-phosphate transport via ABC system, periplasmatic, EC 3.6.3.20
   ATP [cytoplasm] + Glycerol 3-phosphate [periplasm] + H2O [cytoplasm] → ADP [cytoplasm] + Glycerol 3-phosphate [cytoplasm] + H+ [cytoplasm] + phosphate [cytoplasm]

171. glycerol-3-phosphate transport in via proton symport irreversible, periplasmatic
   Glycerol 3-phosphate [periplasm] + H+ [periplasm] → Glycerol 3-phosphate [cytoplasm] + H+ [cytoplasm]

172. Gly-Cys diffusion extracellular to periplasm
   Gly-Cys [extracellular] ⇌ Gly-Cys [periplasm]

173. Gly-Cys ABC transporter, periplasmatic
   ATP [cytoplasm] + Gly-Cys [periplasm] + H2O [cytoplasm] → ADP [cytoplasm] + Gly-Cys [cytoplasm] + H+ [cytoplasm] + phosphate [cytoplasm]

174. Glycerol diffusion extracellular to periplasm
   Glycerol [extracellular] ⇌ Glycerol [periplasm]

175. Glycerol Transport via Channel, periplasmatic
   Glycerol [cytoplasm] ⇌ Glycerol [periplasm]

176. Glycyl-L-glutamine diffusion extracellular to periplasm
   Glycyl-L-glutamine [extracellular] ⇌ Glycyl-L-glutamine [periplasm]

177. Glycyl-L-glutamine transport via ABC system, periplasmatic
   ATP [cytoplasm] + Glycyl-L-glutamine [periplasm] + H2O [cytoplasm] → ADP [cytoplasm] + Glycyl-L-glutamine [cytoplasm] + H+ [cytoplasm] + phosphate [cytoplasm]

178. Glycyl-L-glutamate diffusion extracellular to periplasm
   Glycyl-L-glutamate [extracellular] ⇌ Glycyl-L-glutamate [periplasm]

179. Glycyl-L-glutamate transport via ABC system, periplasmatic
   ATP [cytoplasm] + Glycyl-L-glutamate [periplasm] + H2O [cytoplasm] → ADP [cytoplasm] + Glycyl-L-glutamate [cytoplasm] + H+ [cytoplasm] + phosphate [cytoplasm]

180. Glycylleucine diffusion extracellular to periplasm
   Glycylleucine [extracellular] ⇌ Glycylleucine [periplasm]

181. Transport of Glycylleucine by the Apical Pept1 Amino Acid Transporters, periplasmatic
   Glycylleucine [periplasm] + H+ [periplasm] → Glycylleucine [cytoplasm] + H+ [cytoplasm]

182. Glycyl-L-methionine diffusion extracellular to periplasm
   Glycyl-L-methionine [extracellular] ⇌ Glycyl-L-methionine [periplasm]

183. Glycyl-L-methionine transport via ABC system, periplasmatic
   ATP [cytoplasm] + Glycyl-L-methionine [periplasm] + H2O [cytoplasm] → ADP [cytoplasm] + Glycyl-L-methionine [cytoplasm] + H+ [cytoplasm] + phosphate [cytoplasm]

184. Glycylphenylalanine diffusion extracellular to periplasm
   Glycylphenylalanine [extracellular] ⇌ Glycylphenylalanine [periplasm]

Subsystem: Transport, periplasmatic